One subsystem of AGORA 1.03 Bifidobacterium animalis lactis V9, a genome-scale metabolic model of Bifidobacterium animalis lactis V9: 5 reactions and 4 genes.

reaction | equation | compartment | EC | gene rule | PMID
N-acetylglutamate synthase | Acetyl-CoA + L-glutamate(1-) -> N-acetyl-L-glutamate(2-) + CoA + H+ | cytosol | 2.3.1.1 | 573236.5.peg.737 or 573236.5.peg.881 | -
N-acetyl-g-glutamyl-phosphate reductase | 2-acetamido-5-oxopentanoate + NADP+ + phosphate <-> N-acetyl-L-gamma-glutamyl phosphate(3-) + H+ + NADPH | cytosol | 1.2.1.38 | 573236.5.peg.736 | -
L-Glutamate 5-Semialdehyde Dehydratase (Spontaneous) | L-Glutamate 5-semialdehyde -> 1-Pyrroline-5-carboxylate + H2O + H+ | cytosol | - | - | -
ornithine carbamoyltransferase | Carbamoyl phosphate + Ornithine <-> L-citrulline + H+ + phosphate | cytosol | 2.1.3.3 | 573236.5.peg.740 | -
Ornithine Decarboxylase | H+ + Ornithine -> CO2 + Putrescine | cytosol | 4.1.1.17 | - | -

Subsystem: Urea cycle